One subsystem of GCA_000024265.1 (dienerlab/2026_strain_course), a genome-scale metabolic model of an organism or community that the file does not name: 15 reactions and 1 gene.

1. ATP:2'-deoxy-5-hydroxymethylcytidine-5'-diphosphate phosphotransferase, EC 2.7.4.6
   ATP + 2'-Deoxy-5-hydroxymethylcytidine-5'-diphosphate ⇌ ADP + 2'-Deoxy-5-hydroxymethylcytidine-5'-triphosphate  (cytosol)

2. ATP:UDP phosphotransferase, EC 2.7.4.6
   ATP + UDP ⇌ ADP + UTP  (cytosol)

3. ATP:UMP phosphotransferase, EC 2.7.4.22, 2.7.4.14
   H+ + ATP + UMP ⇌ ADP + UDP  (cytosol)
   Genes: CP001726_1_2467

4. ATP:GDP phosphotransferase, EC 2.7.4.6
   ATP + GDP ⇌ ADP + GTP  (cytosol)

5. ATP:nucleoside-diphosphate phosphotransferase, EC 2.7.4.6
   ATP + NDP ⇌ ADP + NTP  (cytosol)

6. ATP:CMP phosphotransferase, EC 2.7.4.22, 2.7.4.14
   H+ + ATP + CMP → ADP + CDP  (cytosol)
   Genes: CP001726_1_2467

7. ATP:CDP phosphotransferase, EC 2.7.4.6
   ATP + CDP ⇌ ADP + CTP  (cytosol)

8. ATP:IDP phosphotransferase, EC 2.7.4.6
   ATP + IDP ⇌ ADP + ITP  (cytosol)

9. ATP:dADP phosphotransferase, EC 2.7.4.6
   ATP + dADP ⇌ ADP + dATP  (cytosol)

10. ATP:dCMP phosphotransferase, EC 2.7.4.22, 2.7.4.14
   H+ + ATP + dCMP ⇌ ADP + dCDP  (cytosol)
   Genes: CP001726_1_2467

11. ATP:dCDP phosphotransferase, EC 2.7.4.6
   ATP + dCDP ⇌ ADP + dCTP  (cytosol)

12. ATP:dGDP phosphotransferase, EC 2.7.4.6
   ATP + dGDP ⇌ ADP + dGTP  (cytosol)

13. ATP:dTDP phosphotransferase, EC 2.7.4.6
   ATP + dTDP ⇌ ADP + TTP  (cytosol)

14. ATP:dUDP phosphotransferase, EC 2.7.4.6
   ATP + dUDP ⇌ ADP + dUTP  (cytosol)

15. ATP:dIDP phosphotransferase, EC 2.7.4.6
   ATP + dIDP ⇌ ADP + dITP  (cytosol)

Subsystem: pyrimidine deoxyribonucleotide phosphorylation